Cardiolipin Biosynthesis CL(20:3(11Z,14Z,17Z)/20:5(5Z,8Z,11Z,14Z,17Z)/20:2(11Z,14Z)/18:4(6Z,9Z,12Z,15Z)) (SMP0337697)

Organism: Mus musculus
Category: Metabolite Pathway / Metabolic

Reactions among these elements
1. Dihydroxyacetone phosphate + NADH => Glycerol 3-phosphate + NAD; catalysed by Glycerol-3-phosphate dehydrogenase [NAD(+)], cytoplasmic (Gpd1)

Proteins
Glycerol-3-phosphate dehydrogenase [NAD(+)], cytoplasmic (Gpd1, P13707); Glycerol-3-phosphate dehydrogenase [NAD(+)], cytoplasmic (Gpd1, Q5DTS5); 1-Acyl-sn-glycerol-3-phosphate acyltransferase epsilon (Agpat5, Q9D1E8); 1-acyl-sn-glycerol-3-phosphate acyltransferase epsilon (Agpat5, Q8CGN6); Phosphatidate cytidylyltransferase 2 (Cds2, Q99L43); Phosphatidate cytidylyltransferase 2 (Cds2, Q6NSU1); CDP-diacylglycerol--glycerol-3-phosphate 3-phosphatidyltransferase, mitochondrial (Pgs1, Q8BHF7); CDP-diacylglycerol--glycerol-3-phosphate 3-phosphatidyltransferase, mitochondrial (Pgs1, Q8R4R7); Phosphatidylglycerophosphatase and protein-tyrosine phosphatase 1 (Ptpmt1, Q66GT5); Phosphatidylglycerophosphatase and protein-tyrosine phosphatase 1 (Ptpmt1, Q9D622); Glycerol-3-phosphate acyltransferase; Cardiolipin synthase

Genes in the diagram
Gpam, Crls1

Metabolites
Coenzyme A; Cytidine monophosphate; Cytidine triphosphate; Dihydroxyacetone phosphate; Eicosapentaenoyl-CoA; Eicosatrienoyl-CoA; Glycerol 3-phosphate; Hydrogen Ion; NAD; NADH; PG(16:0/16:0); Phosphate; Pyrophosphate; Water

Description
Cardiolipin (CL) is an important component of the inner mitochondrial membrane where it constitutes about 20% of the total lipid composition. It is essential for the optimal function of numerous enzymes that are involved in mitochondrial energy metabolism (Wikipedia). Cardiolipin biosynthesis occurs mainly in the mitochondria, but there also exists an alternative synthesis route for CDP-diacylglycerol that takes place in the endoplasmic reticulum. This second route may supplement this pathway. All membrane-localized enzymes are coloured dark green in the image. First, dihydroxyacetone phosphate (or glycerone phosphate) from glycolysis is used by the cytosolic enzyme glycerol-3-phosphate dehydrogenase [NAD(+)] to synthesize sn-glycerol 3-phosphate. Second, the mitochondrial outer membrane enzyme glycerol-3-phosphate acyltransferase esterifies an acyl-group to the sn-1 position of sn-glycerol 3-phosphate to form 1-acyl-sn-glycerol 3-phosphate (lysophosphatidic acid or LPA). Third, the enzyme 1-acyl-sn-glycerol-3-phosphate acyltransferase converts LPA into phosphatidic acid (PA or 1,2-diacyl-sn-glycerol 3-phosphate) by esterifying an acyl-group to the sn-2 position of the glycerol backbone. PA is then transferred to the inner mitochondrial membrane to continue cardiolipin synthesis. Fourth, magnesium-dependent phosphatidate cytidylyltransferase catalyzes the conversion of PA into CDP-diacylglycerol. Fifth, CDP-diacylglycerol--glycerol-3-phosphate 3-phosphatidyltransferase synthesizes phosphatidylglycerophosphate (PGP). Sixth, phosphatidylglycerophosphatase and protein-tyrosine phosphatase dephosphorylates PGP to form phosphatidylglycerol (PG). Last, cardiolipin synthase catalyzes the synthesis of cardiolipin by transferring a phosphatidyl group from a second CDP-diacylglycerol to PG. It requires a divalent metal cation cofactor.

References
PMID 3027100, PMID 3755721, PMID 3015943, PMID 1721057, PMID 16682971, PMID 16141072